One subsystem of Lactobacillus fermentum strain 39 (Tjmoutinho/Lactobacillus), a genome-scale metabolic model of Limosilactobacillus fermentum: 14 reactions and 19 genes.
The model file names no subsystems; reactions are grouped by the subsystem or pathway that their identifiers have in BiGG, VMH, KEGG or MetaCyc, so a group may be only a fragment of its pathway.

- ATP + D-Ribose <-> ADP + H+ + ribose-5-phosphate in the cytosol. ATP:D-ribose 5-phosphotransferase (EC 2.7.1.15), encoded by 1613__SBML_DOT-SBML_DOT__peg_._1314 or 1613__SBML_DOT-SBML_DOT__peg_._1318 or 1613__SBML_DOT-SBML_DOT__peg_._1785.
- ATP + ribose-5-phosphate <-> AMP + H+ + PRPP in the cytosol. ATP:D-ribose-5-phosphate diphosphotransferase (EC 2.7.6.1), encoded by 1613__SBML_DOT-SBML_DOT__peg_._519 or 1613__SBML_DOT-SBML_DOT__peg_._793.
- Glyceraldehyde3-phosphate + Sedoheptulose7-phosphate <-> ribose-5-phosphate + D-Xylulose5-phosphate in the cytosol. Sedoheptulose-7-phosphate:D-glyceraldehyde-3-phosphate glycolaldehyde transferase (EC 2.2.1.1), encoded by 1613__SBML_DOT-SBML_DOT__peg_._722 or 1613__SBML_DOT-SBML_DOT__peg_._725.
- D-Ribulose5-phosphate <-> D-Xylulose5-phosphate in the cytosol. D-Ribulose-5-phosphate 3-epimerase (EC 5.1.3.1), encoded by 1613__SBML_DOT-SBML_DOT__peg_._1651.
- Phosphate + D-Xylulose5-phosphate -> H2O + Glyceraldehyde3-phosphate + Acetylphosphate in the cytosol. D-Xylulose 5-phosphate D-glyceraldehyde-3-phosphate-lyase (adding phosphate; acetyl-phosphate-forming) (EC 4.1.2.22, 4.1.2.9), encoded by 1613__SBML_DOT-SBML_DOT__peg_._837.
- Glyceraldehyde3-phosphate + Sedoheptulose7-phosphate <-> D-fructose-6-phosphate + D-Erythrose4-phosphate in the cytosol. sedoheptulose-7-phosphate:D-glyceraldehyde-3-phosphate glyceronetransferase (EC 2.2.1.2), encoded by 1613__SBML_DOT-SBML_DOT__peg_._724.
- deoxyribose-5-phosphate <-> Acetaldehyde + Glyceraldehyde3-phosphate in the cytosol. 2-deoxy-D-ribose-5-phosphate acetaldehyde-lyase (D-glyceraldehyde-3-phosphate-forming) (EC 4.1.2.4), encoded by 1613__SBML_DOT-SBML_DOT__peg_._1316.
- ATP + 2-keto-3-deoxygluconate <-> ADP + H+ + 2-Keto-3-deoxy-6-phosphogluconate in the cytosol. ATP:2-dehydro-3-deoxy-D-gluconate 6-phosphotransferase (EC 2.7.1.178, 2.7.1.45), encoded by 1613__SBML_DOT-SBML_DOT__peg_._145 or 1613__SBML_DOT-SBML_DOT__peg_._147.
- ATP + Glycerate <-> ADP + H+ + 2-Phospho-D-glycerate in the cytosol. ATP:(R)-glycerate 2-phosphotransferase (EC 2.7.1.-, 2.7.1.165, 2.7.1.31), encoded by 1613__SBML_DOT-SBML_DOT__peg_._622.
- ADP + H+ + deoxyribose-5-phosphate <-> ATP + Thyminose in the cytosol. Deoxyribokinase (EC 2.7.1.15), encoded by 1613__SBML_DOT-SBML_DOT__peg_._1314 or 1613__SBML_DOT-SBML_DOT__peg_._1318 or 1613__SBML_DOT-SBML_DOT__peg_._1785.
- ATP + GLCN <-> ADP + H+ + 6-Phospho-D-gluconate in the cytosol. ATP:D-Gluconate 6-phosphotransferase (EC 2.7.1.12), encoded by 1613__SBML_DOT-SBML_DOT__peg_._1083 or 1613__SBML_DOT-SBML_DOT__peg_._1083.
- NADP + 6-Phospho-D-gluconate -> NADPH + CO2 + D-Ribulose5-phosphate in the cytosol. 6-Phospho-D-gluconate:NADP+ 2-oxidoreductase (decarboxylating) (EC 1.1.1.351, 1.1.1.44), encoded by 1613__SBML_DOT-SBML_DOT__peg_._110.
- NADP + beta-D-Glucose 6-phosphate <-> NADPH + H+ + 6-phospho-D-glucono-1-5-lactone in the cytosol. beta-D-Glucose-6-phosphate:NADP+ 1-oxoreductase (EC 1.1.1.49), encoded by 1613__SBML_DOT-SBML_DOT__peg_._1385.
- H2O + 6-phospho-D-glucono-1-5-lactone -> H+ + 6-Phospho-D-gluconate in the cytosol. 6-Phospho-D-glucono-1,5-lactone lactonohydrolase (EC 3.1.1.31), encoded by 1613__SBML_DOT-SBML_DOT__peg_._13 or 1613__SBML_DOT-SBML_DOT__peg_._487.

Genes: 1613__SBML_DOT-SBML_DOT__peg_._1314, 1613__SBML_DOT-SBML_DOT__peg_._1318, 1613__SBML_DOT-SBML_DOT__peg_._1785, 1613__SBML_DOT-SBML_DOT__peg_._145, 1613__SBML_DOT-SBML_DOT__peg_._147, 1613__SBML_DOT-SBML_DOT__peg_._1651, 1613__SBML_DOT-SBML_DOT__peg_._622, 1613__SBML_DOT-SBML_DOT__peg_._13, 1613__SBML_DOT-SBML_DOT__peg_._487, 1613__SBML_DOT-SBML_DOT__peg_._724, 1613__SBML_DOT-SBML_DOT__peg_._1316, 1613__SBML_DOT-SBML_DOT__peg_._519, 1613__SBML_DOT-SBML_DOT__peg_._793, 1613__SBML_DOT-SBML_DOT__peg_._110, 1613__SBML_DOT-SBML_DOT__peg_._837, 1613__SBML_DOT-SBML_DOT__peg_._722, 1613__SBML_DOT-SBML_DOT__peg_._725, 1613__SBML_DOT-SBML_DOT__peg_._1083, 1613__SBML_DOT-SBML_DOT__peg_._1385

Subsystem: Pentose phosphate pathway